AGORA2 Bacillus mycoides CER074: Flavonoid, isoflavonoid, and polyphenol metabolism
Organism: Bacillus mycoides CER074
37 reactions and 25 genes.

1. S-Adenosyl-L-methionine:Anhalonidine O-methyltransferase (AHDNMT)
   Anhalonidine + S-Adenosyl-L-methionine <-> S-Adenosyl-L-homocysteine + Anhalonine + H+  (cytosol)
   Genes: IEY_RS21315 or WP_002125958.1

2. S-adenosyl-L-methionine:aklanonate O-methyltransferase (AKMT)
   Aklanonic acid + S-Adenosyl-L-methionine <-> S-Adenosyl-L-homocysteine + Aklanonic acid methyl ester  (cytosol)
   Genes: IEY_RS21315 or WP_002125958.1

3. S-Adenosyl-L-methionine:zymosterol C-methyltransferase (AMZMT)
   S-Adenosyl-L-methionine + zymosterol <-> S-Adenosyl-L-homocysteine + Fecosterol + H+  (cytosol)
   Genes: WP_002127201.1 or IEY_RS16555

4. S-Adenosyl-L-methionine: Cycloartenol Methyltransferase (CARTNLMT)
   S-Adenosyl-L-methionine + Cycloartenol <-> 24-Methylenecycloartanol + S-Adenosyl-L-homocysteine + H+  (cytosol)
   Genes: WP_002127201.1 or IEY_RS16555

5. S-Adenosyl-L-methionine:D-cathine N-methyltransferase (CTHNMT)
   S-Adenosyl-L-methionine + Cathine <-> S-Adenosyl-L-homocysteine + H+ + (+)-Pseudoephedrine  (cytosol)
   Genes: IEY_RS21315 or WP_002125958.1

6. S-adenosyl-L-methionine:4-demethylpremithramycinone O-methyltransferase (DMPTCNMT)
   4-Demethylpremithramycinone + S-Adenosyl-L-methionine <-> S-Adenosyl-L-homocysteine + H+ + Premithramycinone  (cytosol)
   Genes: IEY_RS21315 or WP_002125958.1

7. S-adenosyl-L-methionine:demethylspheroidene O-methyltransferase (DMSDMT)
   S-Adenosyl-L-methionine + Hydroxyspirilloxanthin <-> S-Adenosyl-L-homocysteine + H+ + Spirilloxanthin  (cytosol)
   Genes: IEY_RS21315 or WP_002125958.1

8. S-adenosyl-L-methionine:demethylspheroidene O-methyltransferase (DMSDNMT)
   3,4-Dehydrorhodopin + S-Adenosyl-L-methionine <-> S-Adenosyl-L-homocysteine + Anhydrorhodovibrin + H+  (cytosol)
   Genes: WP_002125958.1 or IEY_RS21315

9. S-adenosyl-L-methionine:demethylspheroidene O-methyltransferase (DMSPDMT)
   S-Adenosyl-L-methionine + Demethylspheroidene <-> S-Adenosyl-L-homocysteine + H+ + Spheroidene  (cytosol)
   Genes: WP_002125958.1 or IEY_RS21315

10. S-adenosyl-L-methionine:demethylspheroidene O-methyltransferase (DMSPDNMT)
   3,4-Dihydrorhodovibrin + S-Adenosyl-L-methionine <-> S-Adenosyl-L-homocysteine + H+ + 3,4,3,4-Tetrahydrospirilloxanthin  (cytosol)
   Genes: IEY_RS21315 or WP_002125958.1

11. S-adenosyl-L-methionine:demethylspheroidene O-methyltransferase (DMTHSMT)
   S-Adenosyl-L-methionine + Rhodopin <-> 3,4-Dihydroanhydrorhodovibrin + S-Adenosyl-L-homocysteine + H+  (cytosol)
   Genes: IEY_RS21315 or WP_002125958.1

12. S-Adenosyl-L-methionine: Floramultine O-methyltransferase (FMLTNMT)
   S-Adenosyl-L-methionine + Floramultine <-> S-Adenosyl-L-homocysteine + H+ + Kreysigine  (cytosol)
   Genes: WP_002125958.1 or IEY_RS21315

13. S-Adenosyl-L-methionine: 2-Hexaprenyl-6-methoxy-1,4-benzoquinone methyltransferase (HMBQMT)
   2-Hexaprenyl-6-methoxy-1,4-benzoquinone + S-Adenosyl-L-methionine <-> 2-Hexaprenyl-3-methyl-6-methoxy-1,4-benzoquinone + S-Adenosyl-L-homocysteine + H+  (cytosol)
   Genes: WP_002125958.1 or IEY_RS21315

14. S-Adenosyl-L-methionine: 2-Hexaprenyl-6-hydroxyphenol methyltransferase (HPHPMT)
   2-Hexaprenyl-6-hydroxyphenol + S-Adenosyl-L-methionine <-> 2-Hexaprenyl-6-methoxyphenol + S-Adenosyl-L-homocysteine + H+  (cytosol)
   Genes: IEY_RS21315 or WP_002125958.1

15. S-Adenosyl-L-methionine:Isoandrocymbine O-methyltransferase (IACBNMT)
   S-Adenosyl-L-methionine + Isoandrocymbine <-> S-Adenosyl-L-homocysteine + H+ + O-Methylandrocymbine  (cytosol)
   Genes: WP_002125958.1 or IEY_RS21315

16. S-adenosyl-L-methionine:juvenile hormone III acid O-methyltransferase (JHIIIMT)
   S-Adenosyl-L-methionine + Juvenile hormone III acid <-> S-Adenosyl-L-homocysteine + Juvenile hormone III  (cytosol)
   Genes: IEY_RS21315 or WP_002125958.1

17. S-adenosyl-L-methionine:2-methyl-6-phytyl-1,4-benzoquinol C3-methyltransferase (MBQMT)
   2-Methyl-6-phytylquinol + S-Adenosyl-L-methionine <-> 2,3-Dimethyl-5-phytylquinol + S-Adenosyl-L-homocysteine + H+  (cytosol)
   Genes: IEY_RS21315 or WP_002125958.1

18. S-adenosyl-L-methionine:16-methoxy-2,3-dihydro-3-hydroxytabersonine N-methyltransferase (MDHHTMT)
   16-Methoxy-2,3-dihydro-3-hydroxytabersonine + S-Adenosyl-L-methionine <-> S-Adenosyl-L-homocysteine + Deacetoxyvindoline + H+  (cytosol)
   Genes: IEY_RS19580 or WP_002126469.1

19. S-Adenosyl-L-methionine:norephedrine N-methyltransferase (NEDNMT)
   S-Adenosyl-L-methionine + Norephedrine <-> S-Adenosyl-L-homocysteine + Ephedrine + H+  (cytosol)
   Genes: IEY_RS21315 or WP_002125958.1

20. S-adenosyl-L-methionine:nogalonic-acid O-methyltransferase (NGNTMT)
   S-Adenosyl-L-methionine + Nogalonic acid <-> S-Adenosyl-L-homocysteine + Nogalonic acid methyl ester  (cytosol)
   Genes: IEY_RS21315 or WP_002125958.1

21. 2,7-dihydroxy-4-methoxyisoflavanone hydro-lyase (DHMISHL)
   2,7-Dihydroxy-4-methoxyisoflavanone <-> Formononetin + H2O  (cytosol)
   Genes: WP_002128926.1

22. Deoxylimonate A-ring-lactonohydrolase (DOLH)
   Deoxylimonate + H2O <-> Deoxylimononic acid D-ring-lactone + H+  (cytosol)
   Genes: IEY_RS18295 or IEY_RS04035

23. Gamma-Coniceine reductase (GCNCNR)
   gamma-Coniceine + NADPH <-> Coniine + NADP+  (cytosol)
   Genes: WP_002124887.1

24. hydroxycinnamoyl-CoA:anthocyanidin 3,5-diglucoside 5-O-glucoside-6-O-hydroxycinnamoyltransferase (HCCOAHCLT)
   Caffeoyl-CoA + Pelargonidin 3,5-di-beta-D-glucoside <-> CoA + H+ + Pelargonidin 3-glucoside 5-caffeoylglucoside  (cytosol)
   Genes: IEY_RS00165

25. hydroxycinnamoyl-CoA:anthocyanidin 3,5-diglucoside 5-O-glucoside-6-O-hydroxycinnamoyltransferase (HCCOAHCMLT)
   Caffeoyl-CoA + Delphinidin 3,5-diglucoside <-> CoA + Delphinidin 3-glucoside 5-caffoyl-glucoside + H+  (cytosol)
   Genes: IEY_RS00165

26. hydroxycinnamoyl-CoA:anthocyanidin 3,5-diglucoside 5-O-glucoside-6-O-hydroxycinnamoyltransferase (HCCOAHCT)
   4-coumaroyl-CoA(4-) + Pelargonidin 3,5-di-beta-D-glucoside <-> Pelargonidin 3-O-beta-D-glucoside 5-O-(6-coumaroyl-beta-D-glucoside) + CoA  (cytosol)
   Genes: IEY_RS00165

27. hydroxycinnamoyl-CoA:anthocyanidin 3,5-diglucoside 5-O-glucoside-6-O-hydroxycinnamoyltransferase (HCLCOAHCT)
   4-coumaroyl-CoA(4-) + Delphinidin 3,5-diglucoside <-> Delphinidin 3-O-beta-D-glucoside 5-O-(6-coumaroyl-beta-D-glucoside) + CoA  (cytosol)
   Genes: IEY_RS00165

28. hydroxycinnamoyl-CoA:anthocyanidin 3,5-diglucoside 5-O-glucoside-6-O-hydroxycinnamoyltransferase (HCMLCOAHCLT)
   Caffeoyl-CoA + Cyanin <-> Cyanidin 3-glucoside 5-caffeoylglucoside + CoA + H+  (cytosol)
   Genes: IEY_RS00165

29. hydroxycinnamoyl-CoA:anthocyanidin 3,5-diglucoside 5-O-glucoside-6-O-hydroxycinnamoyltransferase (HCMLCOAHCT)
   4-coumaroyl-CoA(4-) + Cyanin <-> Cyanidin 3-O-beta-D-glucoside 5-O-(6-coumaroyl-beta-D-glucoside) + CoA  (cytosol)
   Genes: IEY_RS00165

30. 2-hydroxy-2,3-dihydrogenistein hydro-lyase (genistein-forming) (HDHGHL)
   2-Hydroxy-2,3-dihydrogenistein <-> Genistein + H2O  (cytosol)
   Genes: WP_002128926.1

31. Kievitone-hydrate hydro-lyase (KVTNHHL)
   Kievitone hydrate <-> H2O + Kievitone  (cytosol)
   Genes: IEY_RS10030

32. (R)-mandelate:NAD+ 2-oxidoreductase (MNDLTOR)
   NAD+ + (R)-Mandelate <-> Benzoylformate + H+ + NADH  (cytosol)
   Genes: IEY_RS08960 or WP_002014577.1 or WP_002127352.1 or IEY_RS15715

33. (R)-(+)-Citronellal:NAD+ Oxidoreductase (RCTRNLOR)
   H2O + NAD+ + (R)-(+)-Citronellal <-> Citronellate + 2 H+ + NADH  (cytosol)
   Genes: WP_002127352.1 or IEY_RS15715 or WP_002014577.1 or IEY_RS08960

34. (S)-(-)-Citronellal:NAD+ Oxidoreductase (SCTRNLOR)
   H2O + NAD+ + (S)-3,7-Dimethyloct-6-enal <-> Citronellate + 2 H+ + NADH  (cytosol)
   Genes: IEY_RS08960 or WP_002014577.1 or IEY_RS15715 or WP_002127352.1

35. 2,7,4-trihydroxyisoflavanone hydro-lyase (daidzein-forming) (THIFHL)
   2,7,4-Trihydroxyisoflavanone <-> Daidzein + H2O  (cytosol)
   Genes: WP_002128926.1

36. violaxanthin-neoxanthin isomerase (epoxide-opening) (VXNTHNNI)
   Violaxanthin <-> Neoxanthin  (cytosol)
   Genes: WP_002128669.1 or WP_002129742.1 or IEY_RS09320 or WP_002127021.1 or WP_002126185.1 or WP_002014767.1 or WP_033708031.1 or IEY_RS15350 or WP_002030998.1

37. violaxanthin-neoxanthin isomerase (epoxide-opening) (VXTHNNXI)
   9-cis-Neoxanthin <-> 9-cis-Violaxanthin  (cytosol)
   Genes: WP_002129742.1 or WP_002127021.1 or WP_002126185.1 or IEY_RS09320 or WP_002128669.1 or WP_002030998.1 or WP_002014767.1 or IEY_RS15350 or WP_033708031.1